# Secondary Metabolites: Histidine Biosynthesis (SMP0464769)

Organism: Escherichia coli O157:H7 str. EC4115
Category: Metabolite Pathway / Metabolic
Propagated by homology from SMP0001000

## Summary
Histidine biosynthesis starts with a product of PRPP biosynthesis pathway, phosphoribosyl pyrophosphate which interacts with a hydrogen ion through an ATP phosphoribosyltransferase resulting in an pyrophosphate and a phosphoribosyl-ATP. The phosphoribosyl-ATP interacts with water through a phosphoribosyl-AMP cyclohydrolase / phosphoribosyl-ATP pyrophosphatase resulting in the release of pyrophosphate, hydrogen ion and a phosphoribosyl-AMP. The same enzyme proceeds to interact with phosphoribosyl-AMP and water resulting in a 1-(5'-Phosphoribosyl)-5-amino-4-imidazolecarboxamide. The product is then isomerized by a N-(5'-phospho-L-ribosyl-formimino)-5-amino-1-(5'-phosphoribosyl)-4-imidazolecarboxamide isomerase resulting in a PhosphoribosylformiminoAICAR-phosphate, which reacts with L-glutamine through an imidazole glycerol phosphate synthase resulting in a L-glutamic acid, hydrogen ion, 5-aminoimidazole-4-carboxamide and a D-erythro-imidazole-glycerol-phosphate. D-erythro-imidazole-glycerol-phosphate reacts with a imidazoleglycerol-phosphate dehydratase / histidinol-phosphatase, dehydrating the compound and resulting in a imidazole acetol-phosphate. Next, imidazole acetol-phosphate reacts with L-glutamic acid through a histidinol-phosphate aminotransferase, releasing oxoglutaric acid and L-histidinol-phosphate. The latter compound interacts with water and a imidazoleglycerol-phosphate dehydratase / histidinol-phosphatase resulting in L-histidinol and phosphate. L-histidinol interacts with a NAD-driven histidinol dehydrogenase resulting in a Histidinal. Histidinal in turn reacts with water in a NAD driven histidinal dehydrogenase resulting in L-Histidine. L-Histidine then represses ATP phosphoribosyltransferase, regulation its own biosynthesis.

## References
PMID 3062174, PMID 8201624, PMID 9097040, PMID 3018428, PMID 9278503, PMID 3007936, PMID 2999081, PMID 2194167